Pathway: Pathogenic Escherichia coli infection - Salmonella enterica subsp. enterica serovar Paratyphi A ATCC9150
KEGG pathway spt05130
Organism: Salmonella enterica subsp. enterica serovar Paratyphi A ATCC9150 (Prokaryotes > Bacteria > Enterobacteria > Salmonella)
The steps and any description are KEGG's general ones. This genome's genes are matched to them by orthology.
Class: Human Diseases > Infectious disease: bacterial

Enteropathogenic E. coli (EPEC) and enterohemorrhagic E. coli (EHEC) are closely related pathogenic strains of Escherichia coli. The hallmark of EPEC/EHEC infections is induction of attaching and effacing (A/E) lesions that damage intestinal epithelial cells. The capacity to form A/E lesions is encoded mainly by the locus of enterocyte effacement (LEE) pathogenicity island. Tir, Map, EspF, EspG are known LEE-encoded effector proteins secreted via the type III secretion system, which is also LEE-encoded, into the host cell. EPEC and EHEC Tir's link the extracellular bacterium to the cell cytoskeleton. Map and EspF are involved in mitochondrion membrane permeabilization. EspG interacts with tubulins and stimulates microtubule destabilization. LEE-encoded adhesin or intimin (Eae) is exported via the general secretory pathway to the periplasm, where it is inserted into the outer membrane. In addition to Tir, two potential host cell-carried intimin receptors, beta1 integrin (ITGB1) and nucleolin (NCL), have so far been identified. The distinguishing feature of EHEC is the elaboration of Shiga-like toxin (Stx). Stx cleaves ribosomal RNA, thereby disrupting protein synthesis and killing the intoxicated epithelial or endothelial cells.

Genes:
- gapA (SPA1554): glyceraldehyde 3-phosphate dehydrogenase A [K00134; EC 1.2.1.12]
- ssaG (SPA1447): putative pathogenicity island protein [K03221]
- prgI (SPA2731): pathogenicity 1 island effector protein [K03221]
- prgJ (SPA2730): pathogenicity 1 island effector protein [K22487]
